Pathway: Inositol phosphate metabolism - Microbulbifer sp. CNSA002
KEGG pathway mcns00562
Organism: Microbulbifer sp. CNSA002 (Prokaryotes > Bacteria > other Gammaproteobacteria > Microbulbifer)
The steps and any description are KEGG's general ones. This genome's genes are matched to them by orthology.
Only part of this genome's gene assignments is listed here.
Class: Metabolism > Carbohydrate metabolism

## Reactions
- 1D-myo-Inositol 3-phosphate => myo-Inositol. 1D-myo-Inositol 3-phosphate + H2O <=> myo-Inositol + Orthophosphate (R01187, EC 3.1.3.25). Catalysed by myo-inositol-1(or 4)-monophosphatase: ACG1BZ_04480.
- Inositol 1-phosphate => myo-Inositol. Inositol 1-phosphate + H2O <=> myo-Inositol + Orthophosphate (R01185, EC 3.1.3.25). Catalysed by myo-inositol-1(or 4)-monophosphatase: ACG1BZ_04480.
- 3-Oxopropanoate => Acetyl-CoA. 3-Oxopropanoate + CoA + NAD+ <=> Acetyl-CoA + CO2 + NADH + H+ (R00705, EC 1.2.1.18, 1.2.1.27). Catalysed by malonate-semialdehyde dehydrogenase (acetylating) / methylmalonate-semialdehyde dehydrogenase: ACG1BZ_07390, ACG1BZ_21015.
- 3-Oxopropanoate => Acetyl-CoA. 3-Oxopropanoate + CoA + NADP+ <=> Acetyl-CoA + CO2 + NADPH + H+ (R00706, EC 1.2.1.18). Catalysed by malonate-semialdehyde dehydrogenase (acetylating) / methylmalonate-semialdehyde dehydrogenase: ACG1BZ_07390, ACG1BZ_21015.
- Glycerone phosphate => D-Glyceraldehyde 3-phosphate. D-Glyceraldehyde 3-phosphate <=> Glycerone phosphate (R01015, EC 5.3.1.1). Catalysed by triosephosphate isomerase (TIM): tpiA (ACG1BZ_19295).
- myo-Inositol 4-phosphate => myo-Inositol. myo-Inositol 4-phosphate + H2O <=> myo-Inositol + Orthophosphate (R01186, EC 3.1.3.25). Catalysed by myo-inositol-1(or 4)-monophosphatase: ACG1BZ_04480.
- Phytic acid => D-myo-Inositol 1,2,4,5,6-pentakisphosphate. Phytic acid + H2O <=> D-myo-Inositol 1,2,4,5,6-pentakisphosphate + Orthophosphate (R03371, EC 3.1.3.8). Catalysed by 3-phytase: ACG1BZ_20465.
